Fructose and mannose metabolism - Blattabacterium sp. (Blatta orientalis)
KEGG pathway bbq00051
Organism: Blattabacterium sp. (Blatta orientalis) (Prokaryotes > Bacteria > Bacteroidota > Blattabacterium)
The steps and any description are KEGG's general ones. This genome's genes are matched to them by orthology.
Class: Metabolism > Carbohydrate metabolism

Reactions
* D-Mannose 6-phosphate <=> D-Mannose 1-phosphate (R01818, EC 5.4.2.8). Catalysed by phosphomannomutase: BLBBOR_161.
* D-Fructose 1,6-bisphosphate => D-Fructose 6-phosphate. D-Fructose 1,6-bisphosphate + H2O <=> D-Fructose 6-phosphate + Orthophosphate (R00762, EC 3.1.3.11). Catalysed by fructose-1,6-bisphosphatase I: BLBBOR_506.
* D-Fructose 1,6-bisphosphate <=> D-Glyceraldehyde 3-phosphate. D-Fructose 1,6-bisphosphate <=> Glycerone phosphate + D-Glyceraldehyde 3-phosphate (R01068, EC 4.1.2.13). Catalysed by fructose-bisphosphate aldolase, class II: BLBBOR_473.
* D-Glyceraldehyde 3-phosphate <=> Glycerone phosphate (R01015, EC 5.3.1.1). Catalysed by triosephosphate isomerase (TIM): BLBBOR_106.
* D-Fructose 1-phosphate <=> Glycerone phosphate + D-Glyceraldehyde (R02568, EC 4.1.2.13). Catalysed by fructose-bisphosphate aldolase, class II: BLBBOR_473.
* D-Allose 6-phosphate <=> D-Allulose 6-phosphate (R09030, EC 5.3.1.6). Catalysed by ribose 5-phosphate isomerase B: BLBBOR_294.
